One subsystem of Path2Models BMID000000141344, a genome-scale metabolic model of Thermobaculum terrenum (strain ATCC BAA-798 / YNP1): 2 reactions and 2 genes.
The model assigns no subsystems; reactions are grouped by the KEGG pathway of their KEGG reaction, so a group may be only a fragment of its pathway. Arrows are two-way because the pipeline did not curate directions.

- 2-oxoglutarate + L-tyrosine zwitterion <-> 3-(4-hydroxyphenyl)pyruvate + L-glutamate in the intracellular. L-tyrosine:2-oxoglutarate aminotransferase (EC 2.6.1.1, 2.6.1.5, 2.6.1.57, 2.6.1.9), encoded by Tter_0256 or Tter_0660.
- H(+) + H2O + dioxygen + L-tyrosine zwitterion <-> H(+) + NH4(+) + 3-(4-hydroxyphenyl)pyruvate + hydrogen peroxide in the intracellular. L-Tyrosine:oxygen oxidoreductase (deaminating) (EC 1.4.3.2), encoded by Tter_0256 or Tter_0660.

Subsystem: Isoquinoline alkaloid biosynthesis